A KEGG organism pathway
Organism: Chlamydia trachomatis F/11-96 (Prokaryotes > Bacteria > Chlamydiota > Chlamydia)
Derived from the reference map by orthology, which does not show that the pathway is active here.

Reaction sequence 1:
Step 1: beta-D-Glucose 6-phosphate <=> D-Glucono-1,5-lactone 6-phosphate. beta-D-Glucose 6-phosphate + NADP+ <=> D-Glucono-1,5-lactone 6-phosphate + NADPH + H+ (R02736, EC 1.1.1.363, 1.1.1.49). Catalysed by glucose-6-phosphate 1-dehydrogenase: O173_01005. Alternatively: beta-D-Glucose 6-phosphate + NAD+ <=> D-Glucono-1,5-lactone 6-phosphate + NADH + H+ (R10907, EC 1.1.1.363). Catalysed by glucose-6-phosphate 1-dehydrogenase: O173_01005.
Step 2: D-Glucono-1,5-lactone 6-phosphate <=> 6-Phospho-D-gluconate. D-Glucono-1,5-lactone 6-phosphate + H2O <=> 6-Phospho-D-gluconate (R02035, EC 3.1.1.31). Catalysed by 6-phosphogluconolactonase: O173_01010.
Step 3: 6-Phospho-D-gluconate <=> D-Ribulose 5-phosphate. 6-Phospho-D-gluconate + NADP+ <=> D-Ribulose 5-phosphate + CO2 + NADPH + H+ (R01528, EC 1.1.1.44). Catalysed by 6-phosphogluconate dehydrogenase: O173_00350. Alternatively: 6-Phospho-D-gluconate + NAD+ <=> D-Ribulose 5-phosphate + CO2 + NADH + H+ (R10221, EC 1.1.1.343). Catalysed by 6-phosphogluconate dehydrogenase: O173_00350.
Step 4: D-Ribulose 5-phosphate <=> D-Xylulose 5-phosphate (R01529, EC 5.1.3.1). Catalysed by ribulose-phosphate 3-epimerase: O173_00655.
Step 5: From the product of step 3: D-Ribulose 5-phosphate <=> D-Ribose 5-phosphate. D-Ribose 5-phosphate <=> D-Ribulose 5-phosphate (R01056, EC 5.3.1.6). Catalysed by ribose 5-phosphate isomerase A: O173_01155.
Step 6: D-Ribose 5-phosphate + D-Xylulose 5-phosphate <=> Sedoheptulose 7-phosphate + D-Glyceraldehyde 3-phosphate. Sedoheptulose 7-phosphate + D-Glyceraldehyde 3-phosphate <=> D-Ribose 5-phosphate + D-Xylulose 5-phosphate (R01641, EC 2.2.1.1). Catalysed by transketolase: O173_04190.
Step 7: Sedoheptulose 7-phosphate + D-Glyceraldehyde 3-phosphate <=> D-Erythrose 4-phosphate + D-Fructose 6-phosphate (R08575, EC 2.2.1.2). Catalysed by transaldolase: O173_01680.
Step 8: D-Erythrose 4-phosphate + D-Xylulose 5-phosphate <=> D-Fructose 6-phosphate + D-Glyceraldehyde 3-phosphate. D-Fructose 6-phosphate + D-Glyceraldehyde 3-phosphate <=> D-Erythrose 4-phosphate + D-Xylulose 5-phosphate (R01067, EC 2.2.1.1). Catalysed by transketolase: O173_04190.
Step 9: D-Fructose 6-phosphate <=> alpha-D-Glucose 6-phosphate. alpha-D-Glucose 6-phosphate <=> D-Fructose 6-phosphate (R13199, EC 5.3.1.9). Catalysed by glucose-6-phosphate isomerase: pgi (O173_02065).
Step 10: alpha-D-Glucose 6-phosphate <=> beta-D-Glucose 6-phosphate (R02739, EC 5.3.1.9). Catalysed by glucose-6-phosphate isomerase: pgi.

Reaction sequence 2 (genes listed for only part of it):
Step 1: CO2 + D-Ribulose 1,5-bisphosphate <=> 3-Phospho-D-glycerate. Reaction R00024. No gene is listed for this step.
Step 2: 3-Phospho-D-glycerate <=> 3-Phospho-D-glyceroyl phosphate. ATP + 3-Phospho-D-glycerate <=> ADP + 3-Phospho-D-glyceroyl phosphate (R01512, EC 2.7.2.3). Catalysed by phosphoglycerate kinase: pgk (O173_03845).
Step 3: 3-Phospho-D-glyceroyl phosphate <=> D-Glyceraldehyde 3-phosphate. D-Glyceraldehyde 3-phosphate + Orthophosphate + NAD+ <=> 3-Phospho-D-glyceroyl phosphate + NADH + H+ (R01061, EC 1.2.1.12). Catalysed by glyceraldehyde 3-phosphate dehydrogenase (phosphorylating): O173_02805.
Step 4: D-Glyceraldehyde 3-phosphate <=> Glycerone phosphate (R01015, EC 5.3.1.1). Catalysed by triosephosphate isomerase (TIM): O173_01785.
Step 5: D-Glyceraldehyde 3-phosphate + Glycerone phosphate <=> D-Fructose 1,6-bisphosphate. D-Fructose 1,6-bisphosphate <=> Glycerone phosphate + D-Glyceraldehyde 3-phosphate (R01068, EC 4.1.2.13). Catalysed by fructose-bisphosphate aldolase, class I: O173_01165.
Step 6: D-Fructose 1,6-bisphosphate <=> D-Fructose 6-phosphate. Reaction R00762. No gene is listed for this step.
Step 7: D-Fructose 6-phosphate + D-Glyceraldehyde 3-phosphate <=> D-Erythrose 4-phosphate + D-Xylulose 5-phosphate. Reaction R01067 (O173_04190), as in step 8 of reaction sequence 1.
Step 8: D-Erythrose 4-phosphate + Glycerone phosphate <=> Sedoheptulose 1,7-bisphosphate. Sedoheptulose 1,7-bisphosphate <=> Glycerone phosphate + D-Erythrose 4-phosphate (R01829, EC 4.1.2.13). Catalysed by fructose-bisphosphate aldolase, class I: O173_01165.
Step 9: From the product of step 7: D-Erythrose 4-phosphate + D-Fructose 6-phosphate <=> Sedoheptulose 7-phosphate + D-Glyceraldehyde 3-phosphate. Reaction R08575 (O173_01680), as in step 7 of reaction sequence 1.
Step 10: From the product of step 8: Sedoheptulose 1,7-bisphosphate <=> Sedoheptulose 7-phosphate. Reaction R01845. No gene is listed for this step.
Step 11: Sedoheptulose 7-phosphate + D-Glyceraldehyde 3-phosphate <=> D-Ribose 5-phosphate + D-Xylulose 5-phosphate. Reaction R01641 (O173_04190), as in step 6 of reaction sequence 1.
Step 12: D-Ribose 5-phosphate <=> D-Ribulose 5-phosphate. Reaction R01056 (O173_01155), as in step 5 of reaction sequence 1.
Step 13: From the product of step 11: D-Xylulose 5-phosphate <=> D-Ribulose 5-phosphate. Reaction R01529 (O173_00655), as in step 4 of reaction sequence 1.
Step 14: D-Ribulose 5-phosphate <=> D-Ribulose 1,5-bisphosphate. Reaction R01523. No gene is listed for this step.

Further reactions:
Acetyl-CoA <=> Malonyl-CoA. ATP + Acetyl-CoA + HCO3- <=> ADP + Orthophosphate + Malonyl-CoA (R00742, EC 6.4.1.2). Catalysed by acetyl-CoA carboxylase, biotin carboxylase subunit: O173_00670; acetyl-CoA carboxylase carboxyl transferase subunit alpha: O173_01440; acetyl-CoA carboxylase carboxyl transferase subunit beta: O173_01585; acetyl-CoA carboxylase biotin carboxyl carrier protein: O173_00665.
Succinate <=> Fumarate. Quinone + Succinate <=> Hydroquinone + Fumarate (R02164, EC 1.3.5.1). Catalysed by succinate dehydrogenase iron-sulfur subunit: sdhB (O173_03250); succinate dehydrogenase cytochrome b subunit: O173_03255.
Fumarate <=> (S)-Malate. (S)-Malate <=> Fumarate + H2O (R01082, EC 4.2.1.2). Catalysed by fumarate hydratase, class II: fumC (O173_04790).
Oxaloacetate <=> (S)-Malate. (S)-Malate + NAD+ <=> Oxaloacetate + NADH + H+ (R00342, EC 1.1.1.37). Catalysed by malate dehydrogenase: O173_02060.
Succinate <=> Succinyl-CoA. ATP + Succinate + CoA <=> ADP + Orthophosphate + Succinyl-CoA (R00405, EC 6.2.1.5). Catalysed by succinyl-CoA synthetase alpha subunit: O173_04605; succinyl-CoA synthetase beta subunit: sucC (O173_04600).
Glycine <=> L-Serine. 5,10-Methylenetetrahydrofolate + Glycine + H2O <=> Tetrahydrofolate + L-Serine (R00945, EC 2.1.2.1). Catalysed by glycine hydroxymethyltransferase: O173_02365.
2-Phospho-D-glycerate <=> Phosphoenolpyruvate. 2-Phospho-D-glycerate <=> Phosphoenolpyruvate + H2O (R00658, EC 4.2.1.11). Catalysed by enolase 1/2/3: O173_03230.
10-Formyltetrahydrofolate <=> 5,10-Methenyltetrahydrofolate. 5,10-Methenyltetrahydrofolate + H2O <=> 10-Formyltetrahydrofolate + H+ (R01655, EC 3.5.4.9). Catalysed by methylenetetrahydrofolate dehydrogenase (NADP+) / methenyltetrahydrofolate cyclohydrolase: O173_00430.
5,10-Methenyltetrahydrofolate <=> 5,10-Methylenetetrahydrofolate. 5,10-Methylenetetrahydrofolate + NADP+ <=> 5,10-Methenyltetrahydrofolate + NADPH (R01220, EC 1.5.1.5). Catalysed by methylenetetrahydrofolate dehydrogenase (NADP+) / methenyltetrahydrofolate cyclohydrolase: O173_00430.
(2R)-3-Sulfolactate <=> 3-Sulfopyruvate. (2R)-3-Sulfolactate + NAD+ <=> 3-Sulfopyruvate + NADH + H+ (R07136, EC 1.1.1.37). Catalysed by malate dehydrogenase: O173_02060.
L-Aspartate <=> 4-Phospho-L-aspartate. ATP + L-Aspartate <=> ADP + 4-Phospho-L-aspartate (R00480, EC 2.7.2.4). Catalysed by aspartate kinase: O173_01990.
4-Phospho-L-aspartate <=> L-Aspartate 4-semialdehyde. L-Aspartate 4-semialdehyde + Orthophosphate + NADP+ <=> 4-Phospho-L-aspartate + NADPH + H+ (R02291, EC 1.2.1.11). Catalysed by aspartate-semialdehyde dehydrogenase: O173_01995.
D-Fructose 6-phosphate <=> D-Fructose 1,6-bisphosphate. ATP + D-Fructose 6-phosphate <=> ADP + D-Fructose 1,6-bisphosphate (R00756, EC 2.7.1.11). Catalysed by 6-phosphofructokinase 1: O173_01105.
Sulfite <=> Hydrogen sulfide. Hydrogen sulfide + 3 NADP+ + 3 H2O <=> Sulfite + 3 NADPH + 3 H+ (R00858, EC 1.8.1.2). Catalysed by sulfite reductase (NADPH) flavoprotein alpha-component: O173_02385.
Pyruvate <=> Phosphoenolpyruvate. ATP + Pyruvate <=> ADP + Phosphoenolpyruvate (R00200, EC 2.7.1.40). Catalysed by pyruvate kinase: O173_01810.
Pyruvate <=> Acetyl-CoA. Pyruvate + CoA + NAD+ <=> Acetyl-CoA + CO2 + NADH + H+ (R00209, EC 1.2.1.104). Catalysed by pyruvate dehydrogenase E1 component subunit alpha: O173_01335; pyruvate dehydrogenase E1 component subunit beta: O173_01340; dihydrolipoyl dehydrogenase: O173_03075; pyruvate dehydrogenase E2 component (dihydrolipoyllysine-residue acetyltransferase): O173_01345.
Oxaloacetate <=> Phosphoenolpyruvate. GTP + Oxaloacetate <=> GDP + Phosphoenolpyruvate + CO2 (R00431, EC 4.1.1.32). Catalysed by phosphoenolpyruvate carboxykinase (GTP): O173_03940.
Oxaloacetate <=> Phosphoenolpyruvate. ITP + Oxaloacetate <=> IDP + Phosphoenolpyruvate + CO2 (R00726, EC 4.1.1.32). Catalysed by phosphoenolpyruvate carboxykinase (GTP): O173_03940.
2-Oxoglutarate <=> Succinyl-CoA. 2-Oxoglutarate + CoA + NAD+ <=> Succinyl-CoA + CO2 + NADH + H+ (R08549, EC 1.2.1.105). Catalysed by 2-oxoglutarate dehydrogenase E1 component: O173_00295; dihydrolipoyl dehydrogenase: O173_03075; 2-oxoglutarate dehydrogenase E2 component (dihydrolipoamide succinyltransferase): O173_00300, O173_02185.
L-Glutamate <=> L-Glutamyl-tRNA(Glu). tRNA(Glu) + L-Glutamate + ATP <=> L-Glutamyl-tRNA(Glu) + Diphosphate + AMP (R05578, EC 6.1.1.17). Catalysed by glutamyl-tRNA synthetase: O173_02440.
L-Glutamyl-tRNA(Glu) <=> (S)-4-Amino-5-oxopentanoate. L-Glutamyl-tRNA(Glu) + NADPH + H+ <=> (S)-4-Amino-5-oxopentanoate + tRNA(Glu) + NADP+ (R04109, EC 1.2.1.70). Catalysed by glutamyl-tRNA reductase: O173_03655.
(S)-4-Amino-5-oxopentanoate <=> 5-Aminolevulinate. 5-Aminolevulinate <=> (S)-4-Amino-5-oxopentanoate (R02272, EC 5.4.3.8). Catalysed by glutamate-1-semialdehyde 2,1-aminomutase: O173_01140.
5-Aminolevulinate <=> Porphobilinogen. 2 5-Aminolevulinate <=> Porphobilinogen + 2 H2O (R00036, EC 4.2.1.24). Catalysed by porphobilinogen synthase: O173_03485.
Porphobilinogen <=> Hydroxymethylbilane. 4 Porphobilinogen + H2O <=> Hydroxymethylbilane + 4 Ammonia (R00084, EC 2.5.1.61). Catalysed by hydroxymethylbilane synthase: O173_01615.
Hydroxymethylbilane <=> Uroporphyrinogen III. Hydroxymethylbilane <=> Uroporphyrinogen III + H2O (R03165, EC 4.2.1.75). Catalysed by uroporphyrinogen-III synthase: O173_02375.
D-Fructose 6-phosphate <=> D-Fructose 1,6-bisphosphate. Diphosphate + D-Fructose 6-phosphate <=> Orthophosphate + D-Fructose 1,6-bisphosphate (R00764, EC 2.7.1.90). Catalysed by diphosphate-dependent phosphofructokinase: O173_01115.
L-Serine <=> 5,10-Methylenetetrahydromethanopterin. L-Serine + 5,6,7,8-Tetrahydromethanopterin <=> 5,10-Methylenetetrahydromethanopterin + Glycine + H2O (R09099, EC 2.1.2.1). Catalysed by glycine hydroxymethyltransferase: O173_02365.
2-Phospho-D-glycerate <=> 3-Phospho-D-glycerate (R01518, EC 5.4.2.11). Catalysed by 2,3-bisphosphoglycerate-dependent phosphoglycerate mutase: O173_04005.
alpha-D-Glucose 6-phosphate <=> beta-D-Fructose 6-phosphate (R02740, EC 5.3.1.9). Catalysed by glucose-6-phosphate isomerase: pgi.
4-Hydroxybenzoate <=> Phenol. 4-Hydroxybenzoate <=> Phenol + CO2 (R01238, EC 4.1.1.61). Catalysed by flavin prenyltransferase: O173_01190; 4-hydroxybenzoate decarboxylase subunit C: O173_00460.
L-Aspartate 4-semialdehyde <=> (2S,4S)-4-Hydroxy-2,3,4,5-tetrahydrodipicolinate. L-Aspartate 4-semialdehyde + Pyruvate <=> (2S,4S)-4-Hydroxy-2,3,4,5-tetrahydrodipicolinate + H2O (R10147, EC 4.3.3.7). Catalysed by 4-hydroxy-tetrahydrodipicolinate synthase: O173_01985.
3'-Phosphoadenylyl sulfate <=> Adenylyl sulfate. 3'-Phosphoadenylyl sulfate + H2O <=> Adenylyl sulfate + Orthophosphate (R00508, EC 3.1.3.7). Catalysed by 3'(2'), 5'-bisphosphate nucleotidase: O173_04325.
D-Fructose 1-phosphate <=> Glycerone phosphate. D-Fructose 1-phosphate <=> Glycerone phosphate + D-Glyceraldehyde (R02568, EC 4.1.2.13). Catalysed by fructose-bisphosphate aldolase, class I: O173_01165.
LL-2,6-Diaminoheptanedioate <=> meso-2,6-Diaminoheptanedioate (R02735, EC 5.1.1.7). Catalysed by diaminopimelate epimerase: O173_02355.
2,3,4,5-Tetrahydrodipicolinate <=> (2S,4S)-4-Hydroxy-2,3,4,5-tetrahydrodipicolinate. 2,3,4,5-Tetrahydrodipicolinate + NAD+ + H2O <=> (2S,4S)-4-Hydroxy-2,3,4,5-tetrahydrodipicolinate + NADH + H+ (R04198, EC 1.17.1.8). Catalysed by 4-hydroxy-tetrahydrodipicolinate reductase: O173_02000.
2,3,4,5-Tetrahydrodipicolinate <=> (2S,4S)-4-Hydroxy-2,3,4,5-tetrahydrodipicolinate. 2,3,4,5-Tetrahydrodipicolinate + NADP+ + H2O <=> (2S,4S)-4-Hydroxy-2,3,4,5-tetrahydrodipicolinate + NADPH + H+ (R04199, EC 1.17.1.8). Catalysed by 4-hydroxy-tetrahydrodipicolinate reductase: O173_02000.

The pathway described above: Microbial metabolism in diverse environments - Chlamydia trachomatis F/11-96
KEGG pathway ctch01120
Class: Pathway map

Modules complete in this genome:
Pentose phosphate pathway (Pentose phosphate cycle) (M00004)
Pentose phosphate pathway, oxidative phase, glucose-6P => ribulose-5P (M00006)
Pentose phosphate pathway, non-oxidative phase, fructose-6P => ribose-5P (M00007)
